A KEGG organism pathway
Organism: Candidatus Bathyarchaeota archaeon BA1 (Prokaryotes > Archaea > Bathyarchaeota > unclassified Bathyarchaeota)
The steps and any description are KEGG's general ones. This genome's genes are matched to them by orthology.
Only part of this genome's gene assignments is listed here.

Reaction sequence 1 (genes listed for only part of it):
Step 1: GTP => (8S)-3',8-Cyclo-7,8-dihydroguanosine 5'-triphosphate. GTP + S-Adenosyl-L-methionine + Reduced acceptor <=> (8S)-3',8-Cyclo-7,8-dihydroguanosine 5'-triphosphate + 5'-Deoxyadenosine + L-Methionine + Acceptor (R09394, EC 4.1.99.22). Catalysed by GTP 3',8-cyclase: AOA65_0772, AOA65_1312.
Step 2: (8S)-3',8-Cyclo-7,8-dihydroguanosine 5'-triphosphate => Precursor Z. (8S)-3',8-Cyclo-7,8-dihydroguanosine 5'-triphosphate + H2O <=> Precursor Z + Diphosphate (R11372, EC 4.6.1.17). Catalysed by cyclic pyranopterin monophosphate synthase: moaC (AOA65_1314).
Step 3: Precursor Z => Molybdopterin. Reaction R09395.
Step 4: Molybdopterin => Adenylated molybdopterin. ATP + Molybdopterin <=> Diphosphate + Adenylated molybdopterin (R09726, EC 2.7.7.75). Catalysed by molybdopterin adenylyltransferase: moaB (AOA65_1313).
Step 5: Adenylated molybdopterin => Molybdoenzyme molybdenum cofactor. Adenylated molybdopterin + Molybdate <=> Molybdoenzyme molybdenum cofactor + AMP + H2O (R09735, EC 2.10.1.1). Catalysed by molybdopterin molybdotransferase: AOA65_0794, AOA65_0795.

Further reactions:
- Molybdoenzyme molybdenum cofactor => Guanylyl molybdenum cofactor. Molybdoenzyme molybdenum cofactor + GTP <=> Guanylyl molybdenum cofactor + Diphosphate (R11581, EC 2.7.7.77). Catalysed by molybdenum cofactor guanylyltransferase: AOA65_2014.
- 5,6,7,8-Tetrahydromethanopterin => Tetrahydrosarcinapterin. ATP + 5,6,7,8-Tetrahydromethanopterin + L-Glutamate <=> ADP + Orthophosphate + Tetrahydrosarcinapterin (R09594, EC 6.3.2.33). Catalysed by tetrahydromethanopterin:alpha-L-glutamate ligase: mptN (AOA65_2016).

This pathway is Folate biosynthesis - Candidatus Bathyarchaeota archaeon BA1.
KEGG pathway barc00790
Class: Metabolism > Metabolism of cofactors and vitamins
